A KEGG organism pathway
Organism: Parvularcula bermudensis (Prokaryotes > Bacteria > Alphaproteobacteria > Parvularcula)
Genes are placed on KEGG's reference pathway by orthology. The organism may not use every step.
Only part of this genome's gene assignments is listed here.

[Reactions]
Nitrite => Ammonia. Ammonia + 3 NAD+ + 2 H2O <=> Nitrite + 3 NADH + 3 H+ (R00787, EC 1.7.1.4). Catalysed by nitrite reductase [NAD(P)H] small subunit: PB2503_13594; nitrite reductase [NAD(P)H] large subunit: PB2503_13599.

Name of this pathway: Nitrogen cycle - Parvularcula bermudensis
KEGG pathway pbr01310
Class: Pathway map

[Modules complete in this genome]
Assimilatory nitrate reduction, nitrate => ammonia (M00531)
